One subsystem of 451.12 (emmamglass/PATHGENN), a genome-scale metabolic model of Legionella micdadei: 3 reactions and 2 genes.
The model file names no subsystems; reactions are grouped by the subsystem or pathway that their identifiers have in BiGG, VMH, KEGG or MetaCyc, so a group may be only a fragment of its pathway.
Identifiers like sku:Sulku_2659 are KEGG genes, often of other species, which seem to stand in for this genome's matching genes.

1. Plasmanylcholine 2-acylhydrolase, EC 3.1.1.4
   1-Radyl-2-acyl-sn-glycero-3-phosphocholine + H2O <=> 1-Alkyl-sn-glycero-3-phosphocholine + Carboxylic acid + H+  (cytosol)
   Genes: sku:Sulku_2659

2. Plasmenylethanolamine 2-acylhydrolase, EC 3.1.1.4
   Plasmenylethanolamine + H2O <=> 1-Alkenylglycerophosphoethanolamine + Carboxylic acid + H+  (cytosol)
   Genes: sku:Sulku_2659

3. R07385, EC 3.1.4.4
   H2O + Plasmenylethanolamine <=> 2-Acyl-1-(1-alkenyl)-sn-glycero-3-phosphate + H+ + Aminoethanol  (cytosol)
   Genes: hdi:HDIA_2150

Subsystem: Ether lipid metabolism